# Selenocompound metabolism - Enterobacter ludwigii EN-119
KEGG pathway elg00450
Organism: Enterobacter ludwigii EN-119 (Prokaryotes > Bacteria > Enterobacteria > Enterobacter)
The steps and any description are KEGG's general ones. This genome's genes are matched to them by orthology.
Class: Metabolism > Metabolism of other amino acids

## Reactions
* L-Selenocysteine => L-Alanine + Hydrogen selenide. L-Selenocysteine + Reduced acceptor <=> Hydrogen selenide + L-Alanine + Acceptor (R03599, EC 4.4.1.16). Catalysed by cysteine desulfurase / selenocysteine lyase: BH714_05650.
* Hydrogen selenide => Selenophosphoric acid. ATP + Hydrogen selenide + H2O <=> AMP + Selenophosphoric acid + Orthophosphate (R03595, EC 2.7.9.3). Catalysed by selenide, water dikinase: BH714_05175.
* L-Seryl-tRNA(Sec) + Selenophosphoric acid => L-Selenocysteinyl-tRNA(Sec). L-Seryl-tRNA(Sec) + Selenophosphoric acid <=> L-Selenocysteinyl-tRNA(Sec) + Orthophosphate (R08219, EC 2.9.1.1). Catalysed by L-seryl-tRNA(Ser) seleniumtransferase: BH714_15880, BH714_16900.
* Selenate => Adenylyl selenate. ATP + Selenate <=> Diphosphate + Adenylyl selenate (R04929, EC 2.7.7.4). Catalysed by sulfate adenylyltransferase subunit 1: BH714_21900; sulfate adenylyltransferase subunit 2: BH714_21895.
* Se-Methyl-L-selenocysteine => Methaneselenol. Se-Methyl-L-selenocysteine + H2O <=> Pyruvate + Ammonia + Methaneselenol (R09366, EC 4.4.1.1). Catalysed by cystathionine gamma-lyase: BH714_05675.
* L-Selenocysteine => L-Selenocystathionine. O-Phosphorylhomoserine + L-Selenocysteine <=> L-Selenocystathionine + Orthophosphate (R04944, EC 2.5.1.48). Catalysed by cystathionine gamma-synthase: BH714_14580.
* L-Selenocystathionine => Selenohomocysteine. L-Selenocystathionine + H2O <=> Selenohomocysteine + Ammonia + Pyruvate (R04941, EC 4.4.1.13). Catalysed by cysteine-S-conjugate beta-lyase: BH714_20800; cysteine-S-conjugate beta-lyase: BH714_05995.
* Selenohomocysteine => L-Selenomethionine. Selenohomocysteine + 5-Methyltetrahydropteroyltri-L-glutamate <=> L-Selenomethionine + Tetrahydropteroyltri-L-glutamate (R09365, EC 2.1.1.13, 2.1.1.14). Catalysed by 5-methyltetrahydrofolate--homocysteine methyltransferase: BH714_18935; 5-methyltetrahydropteroyltriglutamate--homocysteine methyltransferase: BH714_06730, BH714_23225.
* L-Selenomethionine => Methaneselenol. L-Selenomethionine + H2O <=> Methaneselenol + Ammonia + 2-Oxobutanoate (R04770, EC 4.4.1.1). Catalysed by cystathionine gamma-lyase: BH714_05675.
* L-Selenomethionine => Selenomethionyl-tRNA(Met). ATP + L-Selenomethionine + tRNA(Met) <=> AMP + Diphosphate + Selenomethionyl-tRNA(Met) (R04773, EC 6.1.1.10). Catalysed by methionyl-tRNA synthetase: metG (BH714_11235).
* L-Selenocysteine => L-Selenocystathionine. O-Succinyl-L-homoserine + L-Selenocysteine <=> L-Selenocystathionine + Succinate (R04946, EC 2.5.1.48). Catalysed by cystathionine gamma-synthase: BH714_14580.
* Selenate => Selenite. Selenite + H2O + Ferricytochrome c <=> Selenate + Ferrocytochrome c (R07229, EC 1.97.1.9). Catalysed by Tat-targeted selenate reductase subunit YnfE: BH714_06330.
* Selenite => Hydrogen selenide. Hydrogen selenide + 3 NADP+ + 3 H2O <=> Selenite + 3 NADPH + 5 H+ (R03596, EC 1.8.1.9). Catalysed by thioredoxin reductase (NADPH): BH714_03470.
* Methylselenic acid => Methaneselenol. 2 NADPH + 2 H+ + Methylselenic acid <=> 2 NADP+ + 2 H2O + Methaneselenol (R09372, EC 1.8.1.9). Catalysed by thioredoxin reductase (NADPH): BH714_03470.
